One subsystem of blankName (JBiaggi/GECKO), a genome-scale metabolic model of Yarrowia lipolytica CLIB122: 10 reactions and 43 genes.

reaction | equation | compartment | EC | gene rule | PMID
inorganic diphosphatase | H2O + diphosphate => H+_p+1 + 2 phosphate | cytoplasm | - | YALI0C11803g or YALI0F13541g | -
ATP synthase | 4 H+_p+1 [cytoplasm] + phosphate [mitochondrion] + ADP [mitochondrion] => H2O [mitochondrion] + 3 H+_p+1 [mitochondrion] + ATP [mitochondrion] | several | - | (NP_075432 and NP_075433 and NP_075437 and YALI0F03179g and YALI0F02893g and YALI0D22022g and YALI0D12584g and YALI0D11814g and YALI0B06831g and YALI0F04774g and YALI0B03982g and YALI0D17490g and YALI0F20306g and YALI0E32164g) or YALI0B21527g | -
ferrocytochrome-c:oxygen oxidoreductase | 4 ferrocytochrome c [mitochondrion] + 2 H+_p+1 [mitochondrion] + oxygen [mitochondrion] => 4 ferricytochrome c [mitochondrion] + 2 H+_p+1 [cytoplasm] + 2 H2O [mitochondrion] | several | - | YALI0D18568g and NP_075438 and NP_075434 and YALI0F04114g and YALI0E19723g and YALI0F03201g and YALI0E10144g and YALI0E16709g and YALI0F04103g and YALI0E12628g and YALI0D09273g and YALI0F03567g | -
NADH dehydrogenase, cytosolic/mitochondrial | H+_p+1 [cytoplasm] + NADH [cytoplasm] + ubiquinone-6 [mitochondrion] => NAD [cytoplasm] + ubiquinol-6 [mitochondrion] | several | - | YALI0F25135g | -
ferrocytochrome-c:oxygen oxidoreductase | 2 ferricytochrome c [mitochondrion] + 1.5 H+_p+1 [mitochondrion] + ubiquinol-6 [mitochondrion] => 2 ferrocytochrome c [mitochondrion] + 1.5 H+_p+1 [cytoplasm] + ubiquinone-6 [mitochondrion] | several | - | NP_075443 and YALI0A14806g and YALI0E34037g and YALI0A02915g and YALI0F24673g and YALI0B01540g and YALI0C12210g and YALI0F01771g and YALI0A17468g and YALI0F08613g and YALI0D09273g | -
ferrocytochrome-c:hydrogen-peroxide oxidoreductase | 2 ferrocytochrome c + hydrogen peroxide => 2 ferricytochrome c + 2 H2O | mitochondrion | - | YALI0D09273g and YALI0F20504g | -
NADH:ubiquinone oxidoreductase | H+_p+1 + NADH + ubiquinone-6 => NAD + ubiquinol-6 | mitochondrion | - | YALI0F25135g | - Closed in the default model.
NADH dehydrogenase (complex I) | 5 H+_p+1 [mitochondrion] + NADH [mitochondrion] + ubiquinone-6 [mitochondrion] => 4 H+_p+1 [cytoplasm] + NAD [mitochondrion] + ubiquinol-6 [mitochondrion] | several | - | - | -
inorganic diphosphatase | H2O + diphosphate => H+_p+1 + 2 phosphate | mitochondrion | - | YALI0C11803g or YALI0F13541g | -
FAD:ubiquinone oxidoreductase | ubiquinone-6 + FADH2 => ubiquinol-6 + FAD | mitochondrion | - | YALI0E32769g or YALI0D07986g | -

Genes: NP_075432, NP_075433, NP_075437, YALI0F03179g, YALI0F02893g, YALI0D22022g, YALI0D12584g, YALI0D11814g, YALI0B06831g, YALI0F04774g, YALI0B03982g, YALI0D17490g, YALI0F20306g, YALI0E32164g, YALI0B21527g, YALI0D09273g, YALI0F20504g, YALI0D18568g, NP_075438, NP_075434, YALI0F04114g, YALI0E19723g, YALI0F03201g, YALI0E10144g, YALI0E16709g, YALI0F04103g, YALI0E12628g, YALI0F03567g, NP_075443, YALI0A14806g, YALI0E34037g, YALI0A02915g, YALI0F24673g, YALI0B01540g, YALI0C12210g, YALI0F01771g, YALI0A17468g, YALI0F08613g, YALI0C11803g, YALI0F13541g, YALI0F25135g, YALI0E32769g, YALI0D07986g

Subsystem: Oxidative phosphorylation